glutaryl-CoA degradation in Nostoc punctiforme
Subsystem of Nostoc-punctiforme (paromita98/RECONSTRUCTION-OF-GENOME-SCALE-METABOLIC-MODEL), a genome-scale metabolic model of Nostoc punctiforme. It holds 22 reactions and 1 gene.

1. Acetyl-CoA:acetyl-CoA C-acetyltransferase (rxn00178_c0), EC 2.3.1.16, 2.3.1.9
   2 Acetyl-CoA <=> CoA + Acetoacetyl-CoA  (cytosol)
   KEGG R00238; MetaNetX MNXR95194

2. (S)-3-Hydroxybutanoyl-CoA:NAD+ oxidoreductase (rxn01451_c0), EC 1.1.1.35
   NAD + (S)-3-Hydroxybutyryl-CoA <=> H+ + NADH + Acetoacetyl-CoA  (cytosol)
   Genes: NC_010628_1_4313348_4312551
   KEGG R01975; MetaNetX MNXR100541

3. butanoyl-CoA:acetyl-CoA C-butanoyltransferase (rxn00874_c0), EC 2.3.1.16
   Acetyl-CoA + Butyryl-CoA <=> CoA + 3-Oxohexanoyl-CoA  (cytosol)
   KEGG R01177; MetaNetX MNXR95196

4. (S)-Hydroxyhexanoyl-CoA:NAD+ oxidoreductase (rxn03249_c0), EC 1.1.1.35
   NAD + (S)-Hydroxyhexanoyl-CoA <=> H+ + NADH + 3-Oxohexanoyl-CoA  (cytosol)
   Genes: NC_010628_1_4313348_4312551
   KEGG R04748; MetaNetX MNXR100543

5. Glutaryl-CoA:(acceptor) 2,3-oxidoreductase (decarboxylating) (rxn01802_c0), EC 1.3.8.6
   H+ + FAD + Glutaryl-CoA => CO2 + Crotonyl-CoA + FADH2  (cytosol)
   KEGG R02487; MetaNetX MNXR100293

6. (S)-3-Hydroxyhexadecanoyl-CoA:NAD+ oxidoreductase (rxn03239_c0), EC 1.1.1.35
   NAD + (S)-3-Hydroxyhexadecanoyl-CoA <=> H+ + NADH + 3-Oxopalmitoyl-CoA  (cytosol)
   Genes: NC_010628_1_4313348_4312551
   KEGG R04737; MetaNetX MNXR100548

7. (S)-3-Hydroxydodecanoyl-CoA:NAD+ oxidoreductase (rxn03242_c0), EC 1.1.1.35
   NAD + (S)-3-Hydroxydodecanoyl-CoA <=> H+ + NADH + 3-Oxododecanoyl-CoA  (cytosol)
   Genes: NC_010628_1_4313348_4312551
   KEGG R04741; MetaNetX MNXR100546

8. (S)-Hydroxydecanoyl-CoA:NAD+ oxidoreductase (rxn03244_c0), EC 1.1.1.35
   NAD + (S)-Hydroxydecanoyl-CoA <=> H+ + NADH + 3-Oxodecanoyl-CoA  (cytosol)
   Genes: NC_010628_1_4313348_4312551
   KEGG R04743; MetaNetX MNXR100545

9. (S)-Hydroxyoctanoyl-CoA:NAD+ oxidoreductase (rxn03246_c0), EC 1.1.1.35
   NAD + (S)-Hydroxyoctanoyl-CoA <=> H+ + NADH + 3-Oxooctanoyl-CoA  (cytosol)
   Genes: NC_010628_1_4313348_4312551
   KEGG R04745; MetaNetX MNXR100544

10. 3alpha,7alpha,24-trihydroxy-5beta-cholestanoyl-CoA:NAD+ oxidoreductase (rxn03287_c0), EC 1.1.1.35
   NAD + 3alpha,7alpha,24-Trihydroxy-5beta-cholestanoyl-CoA <=> H+ + NADH + 3alpha,7alpha-Dihydroxy-5beta-24-oxocholestanoyl-CoA  (cytosol)
   Genes: NC_010628_1_4313348_4312551
   KEGG R04810; MetaNetX MNXR109134

11. 3alpha,7alpha,12alpha,24-tetrahydroxy-5beta-cholestanoyl-CoA:NAD+ oxidoreductase (rxn03289_c0), EC 1.1.1.35
   NAD + 3alpha,7alpha,12alpha,24-Tetrahydroxy-5beta-cholestanoyl-CoA <=> H+ + NADH + 3alpha,7alpha,12alpha-Trihydroxy-5beta-24-oxocholestanoyl-CoA  (cytosol)
   Genes: NC_010628_1_4313348_4312551
   KEGG R04812; MetaNetX MNXR109136

12. 3alpha,7alpha,12alpha,24-tetrahydroxy-5beta-cholestanoyl-CoA:NAD+ oxidoreductase (rxn15495_c0), EC 1.1.1.35
   NAD + (24R,25R)-3alpha,7alpha,12alpha,24-Tetrahydroxy-5beta-cholestan-26- oyl-CoA <=> H+ + NADH + 3alpha,7alpha,12alpha-Trihydroxy-5beta-24-oxocholestanoyl-CoA  (cytosol)
   Genes: NC_010628_1_4313348_4312551

13. (3S)-3-Hydroxyacyl-CoA:NAD+ oxidoreductase (rxn03860_c0), EC 1.1.1.35
   NAD + (Hydroxymethylphenyl)succinyl-CoA <=> H+ + NADH + Benzoylsuccinyl-CoA  (cytosol)
   Genes: NC_010628_1_4313348_4312551
   KEGG R05575; MetaNetX MNXR109693

14. (S)-3-hydroxyacyl-CoA:NAD+ oxidoreductase (rxn04750_c0), EC 1.1.1.35
   H+ + NADH + 3-Oxoadipyl-CoA => NAD + (3S)-3-Hydroxyadipyl-CoA  (cytosol)
   Genes: NC_010628_1_4313348_4312551
   KEGG R06941; MetaNetX MNXR100555

15. (3S)-3-Hydroxyacyl-CoA:NAD+ oxidoreductase (rxn06037_c0), EC 1.1.1.35
   NAD + (S)-3-Hydroxyacyl-CoA <=> H+ + NADH + 3-Oxoacyl-CoA  (cytosol)
   Genes: NC_010628_1_4313348_4312551
   KEGG R01778; MetaNetX MNXR100551

16. (S)-3-Hydroxytetradecanoyl-CoA:NAD+ oxidoreductase (rxn06777_c0), EC 1.1.1.35
   H+ + NADH + 3-Oxotetradecanoyl-CoA => NAD + (S)-3-Hydroxytetradecanoyl-CoA  (cytosol)
   Genes: NC_010628_1_4313348_4312551
   KEGG R04739; MetaNetX MNXR100547

17. rxn07680 (rxn07680_c0), EC 1.1.1.35
   NAD + 3-Hydroxy-OPC8-CoA <=> H+ + NADH + 3-Oxo-OPC8-CoA  (cytosol)
   Genes: NC_010628_1_4313348_4312551
   KEGG R07890; MetaNetX MNXR111473

18. rxn07684 (rxn07684_c0), EC 1.1.1.35
   NAD + 3-Hydroxy-OPC6-CoA <=> H+ + NADH + 3-Oxo-OPC6-CoA  (cytosol)
   Genes: NC_010628_1_4313348_4312551
   KEGG R07894; MetaNetX MNXR111477

19. rxn07688 (rxn07688_c0), EC 1.1.1.35
   NAD + 3-Hydroxy-OPC4-CoA <=> H+ + NADH + 3-Oxo-OPC4-CoA  (cytosol)
   Genes: NC_010628_1_4313348_4312551
   KEGG R07898; MetaNetX MNXR111481

20. 3-hydroxy-5-methylhex-4-enoyl-CoA:NAD+ oxidoreductase (rxn07883_c0), EC 1.1.1.35
   NAD + 3-Hydroxy-5-methylhex-4-enoyl-CoA <=> H+ + NADH + 5-Methyl-3-oxo-4-hexenoyl-CoA  (cytosol)
   Genes: NC_010628_1_4313348_4312551
   KEGG R08094; MetaNetX MNXR111673

21. 3-hydroxyacyl-CoA dehydrogenase (3-oxooctadecanoyl-CoA) (rxn08700_c0), EC 1.1.1.35
   NAD + (S)-3-Hydroxyoctadecanoyl-CoA => H+ + NADH + 3-Oxostearoyl-CoA  (cytosol)
   Genes: NC_010628_1_4313348_4312551

22. 3-Hydroxy-2-methylpropanoate:NAD+ oxidoreductase (rxn15510_c0), EC 1.1.1.35
   NAD + (2R)-3-hydroxy-2-methylpropanoate <=> H+ + NADH + (2S)-2-methyl-3-oxopropanoate  (cytosol)
   Genes: NC_010628_1_4313348_4312551